119856.8 (emmamglass/PATHGENN): Phenylalanine, tyrosine and tryptophan biosynthesis
Organism: Francisella tularensis subsp. tularensis
19 reactions and 24 genes.
The model file names no subsystems; reactions are grouped by the subsystem or pathway that their identifiers have in BiGG, VMH, KEGG or MetaCyc, so a group may be only a fragment of its pathway.
Gene identifiers with a prefix, such as ftd:AS84_1377, appear to be sequence matches in KEGG and can belong to other species.

- Shikimate + ATP <-> 3-phosphoshikimate + ADP + H+ in the cytosol. ATP:shikimate 3-phosphotransferase (EC 2.7.1.71), encoded by ftd:AS84_1377.
- Phosphoenolpyruvate + 3-phosphoshikimate -> 5-O--1-Carboxyvinyl-3-phosphoshikimate + Phosphate in the cytosol. 3-Phosphoshikimate 1-Carboxyvinyltransferase (EC 2.5.1.19), encoded by ftd:AS84_1430.
- 5-O--1-Carboxyvinyl-3-phosphoshikimate -> Phosphate + Chorismate in the cytosol. Chorismate Synthase (EC 4.2.3.5), encoded by fty:CH70_1675.
- Chorismate -> Prephenate in the cytosol. Chorismate Mutase (EC 5.4.99.5), encoded by fcn:FN3523_0030 or ftu:FTT_0834 or mmh:Mmah_1023.
- Prephenate + NAD -> p-hydroxyphenylpyruvate + NADH + CO2 in the cytosol. Prephenate Dehydrogenase (EC 1.3.1.12), encoded by ftd:AS84_660 or tfo:BFO_1679.
- H+ + Prephenate -> H2O + CO2 + Phenylpyruvate in the cytosol. Prephenate Dehydratase (EC 4.2.1.51, 4.2.1.91), encoded by ftd:AS84_522 or ftd:AS84_1794.
- Oxaloacetate + Pretyrosine <-> L-Aspartate + Prephenate in the cytosol. L-arogenate:2-oxoglutarate aminotransferase (EC 2.6.1.57, 2.6.1.78), encoded by mdv:C5Q96_00430.
- L-Glutamine + Chorismate -> Anthranilate + Pyruvate + L-Glutamate + H+ in the cytosol. ANS (EC 4.1.3.27), encoded by ftn:FTN_1777 or ftd:AS84_1717 or ftd:AS84_705.
- Anthranilate + PRPP -> PPi + H+ + N-5-phosphoribosyl-anthranilate in the cytosol. ANPRT (EC 2.4.2.18), encoded by daa:AKL17_1428 or ftd:AS84_707.
- N-5-phosphoribosyl-anthranilate <-> 1-(2-carboxyphenylamino)-1-deoxyribulose 5-phosphate in the cytosol. Pra Isomerase (EC 5.3.1.24), encoded by ftd:AS84_714.
- 1-(2-carboxyphenylamino)-1-deoxyribulose 5-phosphate + H+ -> Indoleglycerol phosphate + H2O + CO2 in the cytosol. 1-(2-Carboxyphenylamino)-1-deoxy-D-ribulose-5-phosphate (EC 4.1.1.48), encoded by ftd:AS84_714.
- Indoleglycerol phosphate <-> indol + Glyceraldehyde3-phosphate in the cytosol. (1S,2R)-1-C-(Indol-3-Yl)Glycerol 3-Phosphate D-Glyceraldehyde-3-Phosphate-Lyase (EC 4.1.2.8, 4.2.1.20), encoded by ftd:AS84_748 or ftd:AS84_747.
- L-Serine + indol -> L-Tryptophan + H2O in the cytosol. L-Serine hydro-lyase (adding indoleglycerol-phosphate) (EC 4.2.1.122, 4.2.1.20), encoded by ftd:AS84_748 or ftd:AS84_747.
- NH3 + Chorismate -> H2O + Pyruvate + H+ + Anthranilate in the cytosol. Chorismate Pyruvate-Lyase (Amino-Accepting; Anthranilate-Forming) (EC 4.1.3.27), encoded by ftn:FTN_1777 or ftd:AS84_1717 or ftd:AS84_705.
- Pretyrosine + H+ -> H2O + CO2 + L-Phenylalanine in the cytosol. L-Arogenate hydro-lyase (decarboxylating) (EC 4.2.1.51, 4.2.1.91), encoded by ftd:AS84_522 or ftd:AS84_1794.
- H2O + Phosphoenolpyruvate + D-Erythrose4-phosphate -> DAHP + Phosphate in the cytosol. Dahpsyn-Rxn.N (EC 2.5.1.54, 4.1.2.15), encoded by ftn:FTN_0842.
- DAHP -> Phosphate + 5-Dehydroquinate in the cytosol. 3-Dehydroquinate-Synthase-Rxn.D (EC 4.2.3.4), encoded by ftd:AS84_1378.
- 5-Dehydroquinate <-> 3-Dehydroshikimate + H2O in the cytosol. 3-DEHYDROQUINATE-DEHYDRATASE-RXN (EC 4.2.1.10), encoded by ftu:FTT_0471.
- NADP + Shikimate <-> NADPH + H+ + 3-Dehydroshikimate in the cytosol. Shikimate 5-Dehydrogenase (EC 1.1.1.25, 1.1.1.282), encoded by ftd:AS84_637 or ftd:AS84_175.